Pathway: Fatty acid metabolism - Hippoglossus stenolepis (Pacific halibut) (part 2 of 2)
KEGG pathway hsp01212
Organism: Hippoglossus stenolepis (Pacific halibut) (Eukaryotes > Animals > Fishes > other Teleostei)
The steps and any description are KEGG's general ones. This genome's genes are matched to them by orthology.

beta-Oxidation (module M00087, complete in this genome):
24. 3-Oxohexanoyl-CoA <=> Butanoyl-CoA + Acetyl-CoA. Acetyl-CoA + Butanoyl-CoA <=> CoA + 3-Oxohexanoyl-CoA (R01177, EC 2.3.1.16, 2.3.1.9). Catalysed by acetyl-CoA C-acetyltransferase: acat2 (118099212), acat1 (118121996); acetyl-CoA acyltransferase 2: acaa2; acetyl-CoA acyltransferase: hadhb; acetyl-CoA acyltransferase 1: acaa1.
25. Butanoyl-CoA <=> Crotonoyl-CoA. Butanoyl-CoA + FAD <=> FADH2 + Crotonoyl-CoA (R01175, EC 1.3.3.6, 1.3.8.1, 1.3.8.7). Catalysed by acyl-CoA oxidase: acox3, acox1; butyryl-CoA dehydrogenase: acads; acyl-CoA dehydrogenase: acadm; short-chain 2-methylacyl-CoA dehydrogenase: acadsb.
26. Crotonoyl-CoA <=> (S)-3-Hydroxybutanoyl-CoA. (S)-3-Hydroxybutanoyl-CoA <=> Crotonoyl-CoA + H2O (R03026, EC 4.2.1.17). Catalysed by enoyl-CoA hydratase: echs1; enoyl-CoA hydratase / 3-hydroxyacyl-CoA dehydrogenase / 3,2-trans-enoyl-CoA isomerase: ehhadh; enoyl-CoA hydratase / long-chain 3-hydroxyacyl-CoA dehydrogenase: hadhab.
27. (S)-3-Hydroxybutanoyl-CoA <=> Acetoacetyl-CoA. (S)-3-Hydroxybutanoyl-CoA + NAD+ <=> Acetoacetyl-CoA + NADH + H+ (R01975, EC 1.1.1.35). Catalysed by 3-hydroxyacyl-CoA dehydrogenase: hadh; enoyl-CoA hydratase / 3-hydroxyacyl-CoA dehydrogenase / 3,2-trans-enoyl-CoA isomerase: ehhadh.
28. Acetoacetyl-CoA <=> Acetyl-CoA. 2 Acetyl-CoA <=> CoA + Acetoacetyl-CoA (R00238, EC 2.3.1.16, 2.3.1.9). Catalysed by acetyl-CoA C-acetyltransferase: acat2, acat1; acetyl-CoA acyltransferase 2: acaa2; acetyl-CoA acyltransferase: hadhb; acetyl-CoA acyltransferase 1: acaa1.

Fatty acid elongation in mitochondria (module M00085, complete in this genome):
1. Acyl-CoA + Acetyl-CoA => 3-Oxoacyl-CoA. Acyl-CoA + Acetyl-CoA <=> CoA + 3-Oxoacyl-CoA (R00391, EC 2.3.1.16). Catalysed by acetyl-CoA acyltransferase 2: acaa2; acetyl-CoA acyltransferase: hadhb.
2. 3-Oxoacyl-CoA => (3S)-3-Hydroxyacyl-CoA. (3S)-3-Hydroxyacyl-CoA + NAD+ <=> 3-Oxoacyl-CoA + NADH + H+ (R01778, EC 1.1.1.211, 1.1.1.35). Catalysed by 3-hydroxyacyl-CoA dehydrogenase: hadh; enoyl-CoA hydratase / long-chain 3-hydroxyacyl-CoA dehydrogenase: hadhab.
3. (3S)-3-Hydroxyacyl-CoA => trans-2,3-Dehydroacyl-CoA. (3S)-3-Hydroxyacyl-CoA <=> trans-2,3-Dehydroacyl-CoA + H2O (R02685, EC 4.2.1.17). Catalysed by enoyl-CoA hydratase: echs1; enoyl-CoA hydratase / long-chain 3-hydroxyacyl-CoA dehydrogenase: hadhab.
4. trans-2,3-Dehydroacyl-CoA => Acyl-CoA. Acyl-CoA + NADP+ <=> trans-2,3-Dehydroacyl-CoA + NADPH + H+ (R07162, EC 1.3.1.38). Catalysed by mitochondrial enoyl-[acyl-carrier protein] reductase / trans-2-enoyl-CoA reductase: mecr.
5. From the substrate of step 1: Butanoyl-CoA + Acetyl-CoA <=> 3-Oxohexanoyl-CoA. Reaction R01177 (acat2, acat1, acaa2, hadhb, acaa1), as in step 24 of module M00087.
6. 3-Oxohexanoyl-CoA <=> (S)-Hydroxyhexanoyl-CoA. Reaction R04748 (hadh, ehhadh, hadhab), as in step 23 of module M00087.
7. (S)-Hydroxyhexanoyl-CoA <=> trans-Hex-2-enoyl-CoA. Reaction R04749 (echs1, ehhadh, hadhab), as in step 22 of module M00087.
8. trans-Hex-2-enoyl-CoA => Hexanoyl-CoA. trans-Hex-2-enoyl-CoA + NADPH + H+ <=> Hexanoyl-CoA + NADP+ (R06985, EC 1.3.1.38). Catalysed by mitochondrial enoyl-[acyl-carrier protein] reductase / trans-2-enoyl-CoA reductase: mecr.
9. Hexanoyl-CoA + Acetyl-CoA <=> 3-Oxooctanoyl-CoA. Reaction R04747 (acaa2, hadhb, acaa1), as in step 20 of module M00087.
10. 3-Oxooctanoyl-CoA <=> (S)-3-Hydroxyoctanoyl-CoA. Reaction R04745 (hadh, ehhadh, hadhab), as in step 19 of module M00087.
11. (S)-3-Hydroxyoctanoyl-CoA <=> trans-Oct-2-enoyl-CoA. Reaction R04746 (echs1, ehhadh, hadhab), as in step 18 of module M00087.
12. trans-Oct-2-enoyl-CoA => Octanoyl-CoA. Octanoyl-CoA + NADP+ <=> trans-Oct-2-enoyl-CoA + NADPH + H+ (R03776, EC 1.3.1.38). Catalysed by mitochondrial enoyl-[acyl-carrier protein] reductase / trans-2-enoyl-CoA reductase: mecr.
13. Octanoyl-CoA + Acetyl-CoA <=> 3-Oxodecanoyl-CoA. Reaction R03778 (acaa2, hadhb, acaa1), as in step 16 of module M00087.
14. 3-Oxodecanoyl-CoA <=> (S)-Hydroxydecanoyl-CoA. Reaction R04743 (hadh, ehhadh, hadhab), as in step 15 of module M00087.
15. (S)-Hydroxydecanoyl-CoA <=> trans-Dec-2-enoyl-CoA. Reaction R04744 (echs1, ehhadh, hadhab), as in step 14 of module M00087.
16. trans-Dec-2-enoyl-CoA => Decanoyl-CoA. Decanoyl-CoA + NADP+ <=> trans-Dec-2-enoyl-CoA + NADPH + H+ (R04753, EC 1.3.1.38). Catalysed by mitochondrial enoyl-[acyl-carrier protein] reductase / trans-2-enoyl-CoA reductase: mecr.
17. Decanoyl-CoA + Acetyl-CoA <=> 3-Oxododecanoyl-CoA. Reaction R04742 (acaa2, hadhb, acaa1), as in step 12 of module M00087.
18. 3-Oxododecanoyl-CoA <=> (S)-3-Hydroxydodecanoyl-CoA. Reaction R04741 (hadh, ehhadh, hadhab), as in step 11 of module M00087.
19. (S)-3-Hydroxydodecanoyl-CoA <=> 2-trans-Dodecenoyl-CoA. Reaction R04170 (echs1, ehhadh, hadhab), as in step 10 of module M00087.
20. 2-trans-Dodecenoyl-CoA => Lauroyl-CoA. Lauroyl-CoA + NADP+ <=> 2-trans-Dodecenoyl-CoA + NADPH + H+ (R03856, EC 1.3.1.38). Catalysed by mitochondrial enoyl-[acyl-carrier protein] reductase / trans-2-enoyl-CoA reductase: mecr.
21. Lauroyl-CoA + Acetyl-CoA <=> 3-Oxotetradecanoyl-CoA. Reaction R03858 (acaa2, hadhb, acaa1), as in step 8 of module M00087.
22. 3-Oxotetradecanoyl-CoA <=> (S)-3-Hydroxytetradecanoyl-CoA. Reaction R04739 (hadh, ehhadh, hadhab), as in step 7 of module M00087.
23. (S)-3-Hydroxytetradecanoyl-CoA <=> trans-Tetradec-2-enoyl-CoA. Reaction R04740 (echs1, ehhadh, hadhab), as in step 6 of module M00087.
24. trans-Tetradec-2-enoyl-CoA => Tetradecanoyl-CoA. Tetradecanoyl-CoA + NADP+ <=> trans-Tetradec-2-enoyl-CoA + NADPH + H+ (R03989, EC 1.3.1.38). Catalysed by mitochondrial enoyl-[acyl-carrier protein] reductase / trans-2-enoyl-CoA reductase: mecr.
25. Tetradecanoyl-CoA + Acetyl-CoA <=> 3-Oxopalmitoyl-CoA. Reaction R03991 (acaa2, hadhb, acaa1), as in step 4 of module M00087.
26. 3-Oxopalmitoyl-CoA <=> (S)-3-Hydroxyhexadecanoyl-CoA. Reaction R04737 (hadh, ehhadh, hadhab), as in step 3 of module M00087.
27. (S)-3-Hydroxyhexadecanoyl-CoA <=> trans-Hexadec-2-enoyl-CoA. Reaction R04738 (echs1, ehhadh, hadhab), as in step 2 of module M00087.
28. trans-Hexadec-2-enoyl-CoA => Palmitoyl-CoA. Palmitoyl-CoA + NADP+ <=> trans-Hexadec-2-enoyl-CoA + NADPH + H+ (R01278, EC 1.3.1.38). Catalysed by mitochondrial enoyl-[acyl-carrier protein] reductase / trans-2-enoyl-CoA reductase: mecr.

beta-Oxidation, peroxisome, VLCFA (module M00861, complete in this genome):
1. (6Z,9Z,12Z,15Z,18Z,21Z)-Tetracosahexaenoyl-CoA => (2E,6Z,9Z,12Z,15Z,18Z,21Z)-Tetracosaheptaenoyl-CoA. (6Z,9Z,12Z,15Z,18Z,21Z)-Tetracosahexaenoyl-CoA + Oxygen <=> (2E,6Z,9Z,12Z,15Z,18Z,21Z)-Tetracosaheptaenoyl-CoA + Hydrogen peroxide (R07934, EC 1.3.3.6). Catalysed by acyl-CoA oxidase: acox3, acox1.
2. (2E,6Z,9Z,12Z,15Z,18Z,21Z)-Tetracosaheptaenoyl-CoA => (3R,6Z,9Z,12Z,15Z,18Z,21Z)-3-Hydroxytetracosahexaenoyl-CoA. (3R,6Z,9Z,12Z,15Z,18Z,21Z)-3-Hydroxytetracosahexaenoyl-CoA <=> (2E,6Z,9Z,12Z,15Z,18Z,21Z)-Tetracosaheptaenoyl-CoA + H2O (R07935, EC 4.2.1.119). Catalysed by (3R)-3-hydroxyacyl-CoA dehydrogenase / 3a,7a,12a-trihydroxy-5b-cholest-24-enoyl-CoA hydratase / enoyl-CoA hydratase 2: hsd17b4 (118114529).
3. (3R,6Z,9Z,12Z,15Z,18Z,21Z)-3-Hydroxytetracosahexaenoyl-CoA => (6Z,9Z,12Z,15Z,18Z,21Z)-3-Oxotetracosahexaenoyl-CoA. (3R,6Z,9Z,12Z,15Z,18Z,21Z)-3-Hydroxytetracosahexaenoyl-CoA + NAD+ <=> (6Z,9Z,12Z,15Z,18Z,21Z)-3-Oxotetracosahexaenoyl-CoA + NADH + H+ (R07936, EC 1.1.1.-). Catalysed by (3R)-3-hydroxyacyl-CoA dehydrogenase / 3a,7a,12a-trihydroxy-5b-cholest-24-enoyl-CoA hydratase / enoyl-CoA hydratase 2: hsd17b4.
4. (6Z,9Z,12Z,15Z,18Z,21Z)-3-Oxotetracosahexaenoyl-CoA => (4Z,7Z,10Z,13Z,16Z,19Z)-Docosahexaenoyl-CoA. (4Z,7Z,10Z,13Z,16Z,19Z)-Docosahexaenoyl-CoA + Acetyl-CoA <=> CoA + (6Z,9Z,12Z,15Z,18Z,21Z)-3-Oxotetracosahexaenoyl-CoA (R07937, EC 2.3.1.16, 2.3.1.176). Catalysed by acetyl-CoA acyltransferase 1: acaa1; sterol carrier protein 2: scp2a (118118100).
5. New starting compound: (6Z,9Z,12Z,15Z,18Z)-Tetracosapentaenoyl-CoA => (2E,6Z,9Z,12Z,15Z,18Z)-Tetracosahexaenoyl-CoA. (6Z,9Z,12Z,15Z,18Z)-Tetracosapentaenoyl-CoA + Oxygen <=> (2E,6Z,9Z,12Z,15Z,18Z)-Tetracosahexaenoyl-CoA + Hydrogen peroxide (R07950, EC 1.3.3.6). Catalysed by acyl-CoA oxidase: acox3, acox1.
6. (2E,6Z,9Z,12Z,15Z,18Z)-Tetracosahexaenoyl-CoA => (3R,6Z,9Z,12Z,15Z,18Z)-3-Hydroxytetracosapentaenoyl-CoA. (3R,6Z,9Z,12Z,15Z,18Z)-3-Hydroxytetracosapentaenoyl-CoA <=> (2E,6Z,9Z,12Z,15Z,18Z)-Tetracosahexaenoyl-CoA + H2O (R07951, EC 4.2.1.119). Catalysed by (3R)-3-hydroxyacyl-CoA dehydrogenase / 3a,7a,12a-trihydroxy-5b-cholest-24-enoyl-CoA hydratase / enoyl-CoA hydratase 2: hsd17b4.
7. (3R,6Z,9Z,12Z,15Z,18Z)-3-Hydroxytetracosapentaenoyl-CoA => (6Z,9Z,12Z,15Z,18Z)-3-Oxotetracosapentaenoyl-CoA. (3R,6Z,9Z,12Z,15Z,18Z)-3-Hydroxytetracosapentaenoyl-CoA + NAD+ <=> (6Z,9Z,12Z,15Z,18Z)-3-Oxotetracosapentaenoyl-CoA + NADH + H+ (R07952, EC 1.1.1.-). Catalysed by (3R)-3-hydroxyacyl-CoA dehydrogenase / 3a,7a,12a-trihydroxy-5b-cholest-24-enoyl-CoA hydratase / enoyl-CoA hydratase 2: hsd17b4.
8. (6Z,9Z,12Z,15Z,18Z)-3-Oxotetracosapentaenoyl-CoA => (4Z,7Z,10Z,13Z,16Z)-Docosapentaenoyl-CoA. (4Z,7Z,10Z,13Z,16Z)-Docosapentaenoyl-CoA + Acetyl-CoA <=> CoA + (6Z,9Z,12Z,15Z,18Z)-3-Oxotetracosapentaenoyl-CoA (R07953, EC 2.3.1.16, 2.3.1.176). Catalysed by acetyl-CoA acyltransferase 1: acaa1; sterol carrier protein 2: scp2a.

Fatty acid biosynthesis, initiation (module M00082, complete in this genome):
1. Acetyl-CoA => Malonyl-CoA. ATP + Acetyl-CoA + HCO3- <=> ADP + Orthophosphate + Malonyl-CoA (R00742, EC 6.4.1.2). Catalysed by acetyl-CoA carboxylase / biotin carboxylase 1: acaca (118122026).
2. Malonyl-CoA => Malonyl-[acyl-carrier protein]. Malonyl-CoA + Acyl-carrier protein <=> CoA + Malonyl-[acyl-carrier protein] (R01626, EC 2.3.1.39, 2.3.1.85). Catalysed by [acyl-carrier-protein] S-malonyltransferase: mcat (118101922); fatty acid synthase, animal type: fasn.
3. From the substrate of step 1: Acetyl-CoA => Acetyl-[acyl-carrier protein]. Acetyl-CoA + Acyl-carrier protein <=> CoA + Acetyl-[acyl-carrier protein] (R01624, EC 2.3.1.85). Catalysed by fatty acid synthase, animal type: fasn.
4. Acetyl-[acyl-carrier protein] + Malonyl-[acyl-carrier protein] => Acetoacetyl-[acp]. Reaction R04355 (fasn, oxsm), as in step 1 of module M00083.

Further reactions:
  Hexadecanoic acid => Palmitoyl-CoA. ATP + Hexadecanoic acid + CoA <=> AMP + Palmitoyl-CoA + Diphosphate (R01280, EC 6.2.1.3). Catalysed by long-chain-fatty-acid---CoA ligase: acsl1a (118099862), acsl5 (118100613), acsl3a (118106336), 118111910, acsl4a (118112288), acsl2 (118115494), acsl3b (118117961), acsl6 (118121787); long-chain-fatty-acid---CoA ligase: acsbg2 (118121180), 124852365.
  Hexadecanoyl-[acp] => Hexadecanoic acid. Hexadecanoyl-[acp] + H2O <=> Acyl-carrier protein + Hexadecanoic acid (R01706, EC 2.3.1.85). Catalysed by fatty acid synthase, animal type: fasn.
  Hexadecanoyl-[acp] => 3-Oxostearoyl-[acp]. Hexadecanoyl-[acp] + Malonyl-[acyl-carrier protein] <=> 3-Oxostearoyl-[acp] + Acyl-carrier protein + CO2 (R07762, EC 2.3.1.179, 2.3.1.199). Catalysed by 3-oxoacyl-[acyl-carrier-protein] synthase II: oxsm; elongation of very long chain fatty acids protein 6: 118100857, elovl6 (118112538), 118119515.
  Palmitoyl-CoA => Hexadecanoic acid. Palmitoyl-CoA + H2O <=> CoA + Hexadecanoic acid (R01274, EC 3.1.2.22). Catalysed by palmitoyl-protein thioesterase: 118113298, ppt2b (118124754), ppt1 (118124869).
  Palmitoyl-CoA => 3-Oxostearoyl-CoA. Malonyl-CoA + Palmitoyl-CoA <=> 3-Oxostearoyl-CoA + CoA + CO2 (R07758, EC 2.3.1.199). Catalysed by elongation of very long chain fatty acids protein 6: 118100857, elovl6, 118119515.
  3-Oxostearoyl-CoA => 3-Hydroxyoctadecanoyl-CoA. 3-Oxostearoyl-CoA + NADPH + H+ <=> 3-Hydroxyoctadecanoyl-CoA + NADP+ (R07759, EC 1.1.1.330). Catalysed by 17beta-estradiol 17-dehydrogenase / very-long-chain 3-oxoacyl-CoA reductase: hsd17b12a (118110078), hsd17b12b (118112338), hsd20b2 (118122511).
  3-Hydroxyoctadecanoyl-CoA => (2E)-Octadecenoyl-CoA. 3-Hydroxyoctadecanoyl-CoA <=> (2E)-Octadecenoyl-CoA + H2O (R07760, EC 4.2.1.134). Catalysed by very-long-chain (3R)-3-hydroxyacyl-CoA dehydratase: hacd1 (118098316), hacd4 (118102228), hacd3 (118109325), 118115037, hacd2 (118119819).
  (2E)-Octadecenoyl-CoA => Stearoyl-CoA. (2E)-Octadecenoyl-CoA + NADPH + H+ <=> Stearoyl-CoA + NADP+ (R07761, EC 1.3.1.93). Catalysed by very-long-chain enoyl-CoA reductase: tecrl2a (118098778), tecrb (118120502), tecra (118123350).
  Links Stearoyl-CoA and Oleoyl-CoA. Stearoyl-CoA + 2 Ferrocytochrome b5 + Oxygen + 2 H+ <=> Oleoyl-CoA + 2 Ferricytochrome b5 + 2 H2O (R02222, EC 1.14.19.1). Catalysed by stearoyl-CoA desaturase (Delta-9 desaturase): scd (118101012), scdb (118118675).
  Linoleoyl-CoA => gamma-Linolenoyl-CoA. Linoleoyl-CoA + 2 Ferrocytochrome b5 + Oxygen + 2 H+ <=> gamma-Linolenoyl-CoA + 2 Ferricytochrome b5 + 2 H2O (R03814, EC 1.14.19.3). Catalysed by acyl-CoA 6-desaturase (Delta-6 desaturase): fads2 (118109441).
  (9Z,12Z,15Z)-Octadecatrienoyl-CoA => (6Z,9Z,12Z,15Z)-Octadecatetraenoyl-CoA. (9Z,12Z,15Z)-Octadecatrienoyl-CoA + 2 Ferrocytochrome b5 + Oxygen + 2 H+ <=> (6Z,9Z,12Z,15Z)-Octadecatetraenoyl-CoA + 2 Ferricytochrome b5 + 2 H2O (R07933, EC 1.14.19.3). Catalysed by acyl-CoA 6-desaturase (Delta-6 desaturase): fads2.
  Oleoyl-CoA => (6Z,9Z)-Octadecadienoyl-CoA. Oleoyl-CoA + 2 Ferrocytochrome b5 + Oxygen + 2 H+ <=> (6Z,9Z)-Octadecadienoyl-CoA + 2 Ferricytochrome b5 + 2 H2O (R12167, EC 1.14.19.3). Catalysed by acyl-CoA 6-desaturase (Delta-6 desaturase): fads2.
  L-Palmitoylcarnitine => Palmitoyl-CoA. Palmitoyl-CoA + L-Carnitine <=> CoA + L-Palmitoylcarnitine (R01923, EC 2.3.1.21). Catalysed by carnitine O-palmitoyltransferase 1, liver isoform: 118100752, cpt1ab (118109212), cpt1b (118109420), cpt1a2b (118123192); carnitine O-palmitoyltransferase 2: 118120624, cpt2 (118120711).
  (9Z,12Z,15Z,18Z,21Z)-Tetracosapentaenoyl-CoA => (6Z,9Z,12Z,15Z,18Z,21Z)-Tetracosahexaenoyl-CoA. (9Z,12Z,15Z,18Z,21Z)-Tetracosapentaenoyl-CoA + 2 Ferrocytochrome b5 + Oxygen + 2 H+ <=> (6Z,9Z,12Z,15Z,18Z,21Z)-Tetracosahexaenoyl-CoA + 2 Ferricytochrome b5 + 2 H2O (R11110, EC 1.14.19.3). Catalysed by acyl-CoA 6-desaturase (Delta-6 desaturase): fads2.
  (9Z,12Z,15Z,18Z)-Tetracosatetraenoyl-CoA => (6Z,9Z,12Z,15Z,18Z)-Tetracosapentaenoyl-CoA. (9Z,12Z,15Z,18Z)-Tetracosatetraenoyl-CoA + 2 Ferrocytochrome b5 + Oxygen + 2 H+ <=> (6Z,9Z,12Z,15Z,18Z)-Tetracosapentaenoyl-CoA + 2 Ferricytochrome b5 + 2 H2O (R11111, EC 1.14.19.3). Catalysed by acyl-CoA 6-desaturase (Delta-6 desaturase): fads2.
  Icosenoyl-CoA => (8Z,11Z)-Icosadienoyl-CoA. Icosenoyl-CoA + 2 Ferrocytochrome b5 + Oxygen + 2 H+ <=> (8Z,11Z)-Icosadienoyl-CoA + 2 Ferricytochrome b5 + 2 H2O (R12168, EC 1.14.19.3). Catalysed by acyl-CoA 6-desaturase (Delta-6 desaturase): fads2.
  (11Z,14Z,17Z)-Icosatrienoyl-CoA => (8Z,11Z,14Z,17Z)-Icosatetraenoyl-CoA. (11Z,14Z,17Z)-Icosatrienoyl-CoA + 2 Ferrocytochrome b5 + Oxygen + 2 H+ <=> (8Z,11Z,14Z,17Z)-Icosatetraenoyl-CoA + 2 Ferricytochrome b5 + 2 H2O (R12170, EC 1.14.19.3). Catalysed by acyl-CoA 6-desaturase (Delta-6 desaturase): fads2.
  (11Z,14Z)-Icosadienoyl-CoA => 8,11,14-Eicosatrienoyl-CoA. (11Z,14Z)-Icosadienoyl-CoA + 2 Ferrocytochrome b5 + Oxygen + 2 H+ <=> 8,11,14-Eicosatrienoyl-CoA + 2 Ferricytochrome b5 + 2 H2O (R12171, EC 1.14.19.3). Catalysed by acyl-CoA 6-desaturase (Delta-6 desaturase): fads2.
  Malonate => Malonyl-CoA. ATP + Malonate + CoA <=> AMP + Diphosphate + Malonyl-CoA (R12300, EC 6.2.1.76, 6.2.1.-). Catalysed by malonyl-CoA/methylmalonyl-CoA synthetase: acsf3 (118112817).

Other genes on the map:
  elovl5 (118119102): elongation of very long chain fatty acids protein 5 [K10244; EC 2.3.1.199]
  elovl1a (118118252): elongation of very long chain fatty acids protein 1a [K10247; EC 2.3.1.199]
  elovl1b (124854803): elongation of very long chain fatty acids protein 1b [K10247; EC 2.3.1.199]
  elovl4b (118099943): elongation of very long chain fatty acids protein 4b [K10249; EC 2.3.1.199]
  elovl4a (118114362): elongation of very long chain fatty acids protein 4a [K10249; EC 2.3.1.199]
  elovl8a (118118345): ELOVL fatty acid elongase 8a isoform X1 [K10249; EC 2.3.1.199]
  elovl8b (124854741): ELOVL fatty acid elongase 8b [K10249; EC 2.3.1.199]
  elovl7a (118114627): elongation of very long chain fatty acids protein 7a [K10250; EC 2.3.1.199]
  hsd17b8 (118124653): estradiol 17-beta-dehydrogenase 8 isoform X1 [K13370; EC 1.1.1.62, 1.1.1.239]

Modules complete in this genome:
  beta-Oxidation, acyl-CoA synthesis (M00086)
  Fatty acid elongation in endoplasmic reticulum (M00415)
  Fatty acid biosynthesis, initiation (M00082)
  Fatty acid biosynthesis, elongation (M00083)
  Fatty acid elongation in mitochondria (M00085)
  beta-Oxidation (M00087)
  beta-Oxidation, peroxisome, VLCFA (M00861)
  Fatty acid biosynthesis in mitochondria, animals (M00873)
